Pathway: Metabolic pathways - Cercospora beticola (part 9 of 10)
KEGG pathway cbet01100
Organism: Cercospora beticola (Eukaryotes > Fungi > Ascomycetes > Dothideomycetes)
Projected from a reference pathway through KEGG orthologs, so not all of it need apply to this organism.

## Further reactions
- D-Tagatose 6-phosphate <=> D-Tagatose 1,6-bisphosphate. ITP + D-Tagatose 6-phosphate <=> IDP + D-Tagatose 1,6-bisphosphate (R03239, EC 2.7.1.11). Catalysed by 6-phosphofructokinase 1: CB0940_06200.
- myo-Inositol 4-phosphate <=> myo-Inositol. myo-Inositol 4-phosphate + H2O <=> myo-Inositol + Orthophosphate (R01186, EC 3.1.3.25). Catalysed by myo-inositol-1(or 4)-monophosphatase: CB0940_06049, CB0940_06129.
- D-myo-Inositol 1,4,5-trisphosphate <=> 1D-myo-Inositol 1,4,5,6-tetrakisphosphate. ATP + D-myo-Inositol 1,4,5-trisphosphate <=> ADP + 1D-myo-Inositol 1,4,5,6-tetrakisphosphate (R05800, EC 2.7.1.151). Catalysed by inositol-polyphosphate multikinase: CB0940_07156.
- 1D-myo-Inositol 1,4,5,6-tetrakisphosphate <=> 1D-myo-Inositol 1,3,4,5,6-pentakisphosphate. ATP + 1D-myo-Inositol 1,4,5,6-tetrakisphosphate <=> ADP + 1D-myo-Inositol 1,3,4,5,6-pentakisphosphate (R05801, EC 2.7.1.151). Catalysed by inositol-polyphosphate multikinase: CB0940_07156.
- 4-Aminobutyraldehyde <=> 4-Aminobutanoate. 4-Aminobutyraldehyde + NADP+ + H2O <=> 4-Aminobutanoate + NADPH + H+ (R01986, EC 1.2.1.3). Catalysed by aldehyde dehydrogenase (NAD+): CB0940_00914, CB0940_05132, CB0940_06012, CB0940_06734, CB0940_07045, CB0940_07665, CB0940_09080, CB0940_09793.
- 4-Aminobutyraldehyde <=> 4-Aminobutanoate. 4-Aminobutyraldehyde + NAD+ + H2O <=> 4-Aminobutanoate + NADH + H+ (R02549, EC 1.2.1.3). Catalysed by aldehyde dehydrogenase (NAD+): CB0940_00914, CB0940_05132, CB0940_06012, CB0940_06734, CB0940_07045, CB0940_07665, CB0940_09080, CB0940_09793.
- N-Methylputrescine <=> 1-Methylpyrrolinium. N-Methylputrescine + Oxygen + H+ <=> 1-Methylpyrrolinium + Hydrogen peroxide + Ammonia (R04027, EC 1.4.3.21). Catalysed by primary-amine oxidase: CB0940_02929, CB0940_05055, CB0940_05144, CB0940_09827, CB0940_10032, CB0940_10532, CB0940_10585.
- Spermidine <=> Putrescine. Spermidine + Oxygen + H2O <=> Putrescine + 3-Aminopropanal + Hydrogen peroxide (R09077, EC 1.5.3.17). Catalysed by polyamine oxidase: CB0940_10158.
- 5-Hydroxy-L-tryptophan <=> 5-Hydroxy-N-formylkynurenine. 5-Hydroxy-L-tryptophan + Oxygen <=> 5-Hydroxy-N-formylkynurenine (R02702, EC 1.13.11.52). Catalysed by indoleamine 2,3-dioxygenase: CB0940_00866, CB0940_06399, CB0940_09211, CB0940_11439.
- L-Noradrenaline <=> 3,4-Dihydroxymandelaldehyde. L-Noradrenaline + H2O + Oxygen <=> 3,4-Dihydroxymandelaldehyde + Ammonia + Hydrogen peroxide (R02532, EC 1.4.3.4). Catalysed by monoamine oxidase: CB0940_02431, CB0940_11680.
- 3,4-Dihydroxymandelaldehyde <=> L-Adrenaline. L-Adrenaline + H2O + Oxygen <=> 3,4-Dihydroxymandelaldehyde + Methylamine + Hydrogen peroxide (R02919, EC 1.4.3.4). Catalysed by monoamine oxidase: CB0940_02431, CB0940_11680.
- L-Adrenaline <=> L-Metanephrine. S-Adenosyl-L-methionine + L-Adrenaline <=> S-Adenosyl-L-homocysteine + L-Metanephrine (R02920, EC 2.1.1.6). Catalysed by catechol O-methyltransferase: CB0940_11320.
- L-Metanephrine <=> 3-Methoxy-4-hydroxyphenylglycolaldehyde. L-Metanephrine + H2O + Oxygen <=> 3-Methoxy-4-hydroxyphenylglycolaldehyde + Hydrogen peroxide + Methylamine (R04894, EC 1.4.3.4). Catalysed by monoamine oxidase: CB0940_02431, CB0940_11680.
- 3,4-Dihydroxymandelaldehyde <=> 3,4-Dihydroxyphenylethyleneglycol. 3,4-Dihydroxyphenylethyleneglycol + NAD+ <=> 3,4-Dihydroxymandelaldehyde + NADH + H+ (R04880, EC 1.1.1.1). Catalysed by S-(hydroxymethyl)glutathione dehydrogenase / alcohol dehydrogenase: CB0940_00414; alcohol dehydrogenase, propanol-preferring: CB0940_00286, CB0940_00597, CB0940_01479, CB0940_01584, CB0940_05532, CB0940_07266, CB0940_10382, CB0940_10769.
- 3,4-Dihydroxyphenylethyleneglycol <=> 3-Methoxy-4-hydroxyphenylethyleneglycol. S-Adenosyl-L-methionine + 3,4-Dihydroxyphenylethyleneglycol <=> S-Adenosyl-L-homocysteine + 3-Methoxy-4-hydroxyphenylethyleneglycol (R04881, EC 2.1.1.6). Catalysed by catechol O-methyltransferase: CB0940_11320.
- 3,4-Dihydroxymandelate <=> 3-Methoxy-4-hydroxymandelate. S-Adenosyl-L-methionine + 3,4-Dihydroxymandelate <=> S-Adenosyl-L-homocysteine + 3-Methoxy-4-hydroxymandelate (R04887, EC 2.1.1.6). Catalysed by catechol O-methyltransferase: CB0940_11320.
- L-Noradrenaline <=> L-Normetanephrine. S-Adenosyl-L-methionine + L-Noradrenaline <=> S-Adenosyl-L-homocysteine + L-Normetanephrine (R02534, EC 2.1.1.6). Catalysed by catechol O-methyltransferase: CB0940_11320.
- L-Normetanephrine <=> 3-Methoxy-4-hydroxyphenylglycolaldehyde. L-Normetanephrine + H2O + Oxygen <=> 3-Methoxy-4-hydroxyphenylglycolaldehyde + Ammonia + Hydrogen peroxide (R04893, EC 1.4.3.4). Catalysed by monoamine oxidase: CB0940_02431, CB0940_11680.
- Creatinine <=> N-Methylhydantoin. Creatinine + H2O <=> N-Methylhydantoin + Ammonia (R02922, EC 3.5.4.21). Catalysed by cytosine/creatinine deaminase: CB0940_04209.
- L-Glutamate 5-semialdehyde <=> L-Glutamate. L-Glutamate 5-semialdehyde + NAD+ + H2O <=> L-Glutamate + NADH + H+ (R00245, EC 1.2.1.88). Catalysed by 1-pyrroline-5-carboxylate dehydrogenase: CB0940_00697.
- 3'-Phosphoadenylyl sulfate <=> Adenylyl sulfate. 3'-Phosphoadenylyl sulfate + H2O <=> Adenylyl sulfate + Orthophosphate (R00508, EC 3.1.3.7). Catalysed by 3'(2'), 5'-bisphosphate nucleotidase: CB0940_01091, CB0940_07184.
- D-Galactose <=> D-Galactonate. D-Galactose + Oxygen + H2O <=> D-Galactonate + Hydrogen peroxide (R01098, EC 1.1.3.9). Catalysed by galactose oxidase: CB0940_03110, CB0940_03166, CB0940_03808, CB0940_06332, CB0940_08961, CB0940_09955.
- Arabinan <=> L-Arabinose. Arabinan + H2O <=> Arabinan + L-Arabinose (R01762, EC 3.2.1.55). Catalysed by alpha-L-arabinofuranosidase: CB0940_01926, CB0940_06631; non-reducing end alpha-L-arabinofuranosidase: CB0940_12162.
- Lactose <=> alpha-D-Glucose + D-Galactose. Lactose + H2O <=> alpha-D-Glucose + D-Galactose (R01678, EC 3.2.1.23). Catalysed by beta-galactosidase: CB0940_03754, CB0940_04064.
- Raffinose <=> Sucrose. Raffinose + H2O <=> D-Galactose + Sucrose (R01103, EC 3.2.1.22). Catalysed by alpha-galactosidase: CB0940_03719, CB0940_06062, CB0940_06816, CB0940_12136.
- Raffinose <=> Melibiose. Raffinose + H2O <=> Melibiose + D-Fructose (R02410, EC 3.2.1.26). Catalysed by beta-fructofuranosidase: CB0940_09607, CB0940_11071, CB0940_11163.
- Melibiose <=> D-Glucose. Melibiose + H2O <=> D-Galactose + D-Glucose (R01101, EC 3.2.1.22). Catalysed by alpha-galactosidase: CB0940_03719, CB0940_06062, CB0940_06816, CB0940_12136.
- Stachyose <=> D-Gal alpha 1->6D-Gal alpha 1->6D-Glucose. Stachyose + H2O <=> D-Gal alpha 1->6D-Gal alpha 1->6D-Glucose + D-Fructose (R03635, EC 3.2.1.26). Catalysed by beta-fructofuranosidase: CB0940_09607, CB0940_11071, CB0940_11163.
- D-Gal alpha 1->6D-Gal alpha 1->6D-Glucose <=> D-Galactose. D-Gal alpha 1->6D-Gal alpha 1->6D-Glucose + H2O <=> D-Galactose + Melibiose (R05549, EC 3.2.1.22). Catalysed by alpha-galactosidase: CB0940_03719, CB0940_06062, CB0940_06816, CB0940_12136.
- Raffinose <=> Stachyose. Stachyose + H2O <=> Raffinose + D-Galactose (R03634, EC 3.2.1.22). Catalysed by alpha-galactosidase: CB0940_03719, CB0940_06062, CB0940_06816, CB0940_12136.
- 1-Alkyl-2-acylglycerol <=> 1-Alkyl-2-acylglycerophosphoethanolamine. CDP-ethanolamine + 1-Alkyl-2-acylglycerol <=> CMP + 1-Alkyl-2-acylglycerophosphoethanolamine (R06364, EC 2.7.8.1). Catalysed by ethanolaminephosphotransferase: CB0940_02245, CB0940_03860.
- sn-Glycerol 3-phosphate <=> Glycerol. sn-Glycerol 3-phosphate + H2O <=> Glycerol + Orthophosphate (R00841, EC 3.1.3.21). Catalysed by glycerol-1-phosphatase: CB0940_00818.
- sn-Glycerol 3-phosphate <=> Glycerone phosphate. sn-Glycerol 3-phosphate + NAD+ <=> Glycerone phosphate + NADH + H+ (R00842, EC 1.1.1.8). Catalysed by glycerol-3-phosphate dehydrogenase (NAD+): CB0940_11284.
- sn-Glycerol 3-phosphate <=> Glycerol. ATP + Glycerol <=> ADP + sn-Glycerol 3-phosphate (R00847, EC 2.7.1.30). Catalysed by glycerol kinase: CB0940_08588, CB0940_08700.
- sn-Glycerol 3-phosphate <=> Glycerone phosphate. sn-Glycerol 3-phosphate + FAD <=> Glycerone phosphate + FADH2 (R00848, EC 1.1.5.3). Catalysed by glycerol-3-phosphate dehydrogenase: CB0940_04940.
- 1-Acyl-sn-glycerol 3-phosphate <=> Acylglycerone phosphate. 1-Acyl-sn-glycerol 3-phosphate + NADP+ <=> Acylglycerone phosphate + NADPH + H+ (R02756, EC 1.1.1.101). Catalysed by 1-acylglycerone phosphate reductase: CB0940_01667, CB0940_02926, CB0940_08951.
- O-Alkylglycerone phosphate <=> 1-Alkyl-sn-glycero-3-phosphate. 1-Alkyl-sn-glycero-3-phosphate + NADP+ <=> O-Alkylglycerone phosphate + NADPH + H+ (R04360, EC 1.1.1.101). Catalysed by 1-acylglycerone phosphate reductase: CB0940_01667, CB0940_02926, CB0940_08951.
- 2-Acetyl-1-alkyl-sn-glycero-3-phosphocholine <=> 1-Organyl-2-lyso-sn-glycero-3-phosphocholine. Acetyl-CoA + 1-Organyl-2-lyso-sn-glycero-3-phosphocholine <=> CoA + 2-Acetyl-1-alkyl-sn-glycero-3-phosphocholine (R03437, EC 2.3.1.67). Catalysed by lysophospholipid acyltransferase: CB0940_09493.
- 1-Organyl-2-lyso-sn-glycero-3-phosphocholine <=> 1-Radyl-2-acyl-sn-glycero-3-phosphocholine. 1-Radyl-2-acyl-sn-glycero-3-phosphocholine + H2O <=> 1-Organyl-2-lyso-sn-glycero-3-phosphocholine + Carboxylate (R07387, EC 3.1.1.4). Catalysed by TAG lipase / steryl ester hydrolase / phospholipase A2 / LPA acyltransferase: CB0940_01903; cytosolic phospholipase A2: CB0940_03315.
- 2-Acetyl-1-alkyl-sn-glycero-3-phosphocholine <=> 1-Organyl-2-lyso-sn-glycero-3-phosphocholine. 2-Acetyl-1-alkyl-sn-glycero-3-phosphocholine + H2O <=> 1-Organyl-2-lyso-sn-glycero-3-phosphocholine + Acetate (R04452, EC 3.1.1.47). Catalysed by platelet-activating factor acetylhydrolase: CB0940_01337, CB0940_01947, CB0940_11900; platelet-activating factor acetylhydrolase IB subunit alpha: CB0940_08936.
- 1,2-Diacyl-sn-glycerol <=> Triacylglycerol. Phospholipid + 1,2-Diacyl-sn-glycerol <=> Lysophospholipid + Triacylglycerol (R05333, EC 2.3.1.158). Catalysed by phospholipid:diacylglycerol acyltransferase: CB0940_10472.
- 1,2-Diacyl-sn-glycerol <=> Phosphatidate. CTP + 1,2-Diacyl-sn-glycerol <=> CDP + Phosphatidate (R09944, EC 2.7.1.174). Catalysed by diacylglycerol kinase (CTP): CB0940_11816.
- N-Acetyl-D-glucosamine 6-phosphate <=> D-Glucosamine 6-phosphate. N-Acetyl-D-glucosamine 6-phosphate + H2O <=> D-Glucosamine 6-phosphate + Acetate (R02059, EC 3.5.1.25). Catalysed by N-acetylglucosamine-6-phosphate deacetylase: CB0940_00603, CB0940_06112.
- cis-4-Hydroxy-D-proline <=> 1-Pyrroline-4-hydroxy-2-carboxylate. cis-4-Hydroxy-D-proline + Oxygen <=> 1-Pyrroline-4-hydroxy-2-carboxylate + Hydrogen peroxide (R04221, EC 1.4.3.3). Catalysed by D-amino-acid oxidase: CB0940_06796, CB0940_08860.
- 3-(Methylthio)propanoate <=> 1,2-Dihydroxy-5-(methylthio)pent-1-en-3-one. 1,2-Dihydroxy-5-(methylthio)pent-1-en-3-one + Oxygen <=> 3-(Methylthio)propanoate + Formate + CO (R07363, EC 1.13.11.53). Catalysed by 1,2-dihydroxy-3-keto-5-methylthiopentene dioxygenase: CB0940_09699.
- 1-Aminocyclopropane-1-carboxylate <=> 2-Oxobutanoate. 1-Aminocyclopropane-1-carboxylate + H2O <=> 2-Oxobutanoate + Ammonia (R00997, EC 3.5.99.7). Catalysed by 1-aminocyclopropane-1-carboxylate deaminase: CB0940_05807.
- Methanol <=> Formaldehyde. Methanol + Oxygen <=> Formaldehyde + Hydrogen peroxide (R00608, EC 1.1.3.13). Catalysed by alcohol oxidase: CB0940_02226, CB0940_10218, CB0940_10783.
- Phytic acid <=> 1-Diphosinositol pentakisphosphate. ATP + Phytic acid <=> ADP + 1-Diphosinositol pentakisphosphate (R05799, EC 2.7.4.24). Catalysed by inositol-hexakisphosphate/diphosphoinositol-pentakisphosphate 1-kinase: CB0940_06581.
- 1-Diphosinositol pentakisphosphate <=> 1D-myo-Inositol 1,5-bis(diphosphate) 2,3,4,6-tetrakisphosphate. ATP + 1-Diphosinositol pentakisphosphate <=> ADP + 1D-myo-Inositol 1,5-bis(diphosphate) 2,3,4,6-tetrakisphosphate (R10548, EC 2.7.4.21). Catalysed by inositol-hexakisphosphate 5-kinase: CB0940_07221.
- Phytic acid <=> 5-PP-InsP5. ATP + Phytic acid <=> ADP + 5-PP-InsP5 (R09087, EC 2.7.4.21). Catalysed by inositol-hexakisphosphate 5-kinase: CB0940_07221.
- 5-PP-InsP5 <=> 1D-myo-Inositol 1,5-bis(diphosphate) 2,3,4,6-tetrakisphosphate. ATP + 5-PP-InsP5 <=> ADP + 1D-myo-Inositol 1,5-bis(diphosphate) 2,3,4,6-tetrakisphosphate (R08964, EC 2.7.4.24). Catalysed by inositol-hexakisphosphate/diphosphoinositol-pentakisphosphate 1-kinase: CB0940_06581.
- 1-Acylglycerol <=> 1,2-Diacyl-sn-glycerol. Acyl-CoA + 1-Acylglycerol <=> CoA + 1,2-Diacyl-sn-glycerol (R03755, EC 2.3.1.22). Catalysed by 2-acylglycerol O-acyltransferase 2: CB0940_11301.
- 1-Acylglycerol <=> 1,2-Diacyl-sn-glycerol. 2,3-Dehydroacyl-CoA + 1-Acylglycerol <=> CoA + 1,2-Diacyl-sn-glycerol (R03756, EC 2.3.1.22). Catalysed by 2-acylglycerol O-acyltransferase 2: CB0940_11301.
- Lactosylceramide <=> Globotriaosylceramide. H2O + Globotriaosylceramide <=> D-Galactose + Lactosylceramide (R05961, EC 3.2.1.22). Catalysed by alpha-galactosidase: CB0940_03719, CB0940_06062, CB0940_06816, CB0940_12136.
- Globotriaosylceramide <=> Globoside. H2O + Globoside <=> N-Acetyl-D-galactosamine + Globotriaosylceramide (R05963, EC 3.2.1.52). Catalysed by hexosaminidase: CB0940_10554.
- GM3 <=> GM2. GM2 + H2O <=> GM3 + N-Acetyl-D-galactosamine (R06004, EC 3.2.1.52). Catalysed by hexosaminidase: CB0940_10554.
- Pectate <=> D-Galacturonate. Pectate + H2O <=> D-Galacturonate + Pectate (R01982, EC 3.2.1.15, 3.2.1.67). Catalysed by polygalacturonase: CB0940_11645; galacturan 1,4-alpha-galacturonidase: CB0940_07436.
- Pectate <=> 4-(4-Deoxy-alpha-D-gluc-4-enuronosyl)-D-galacturonate. Pectate <=> 4-(4-Deoxy-alpha-D-gluc-4-enuronosyl)-D-galacturonate + Pectate (R02361, EC 4.2.2.2). Catalysed by pectate lyase: CB0940_08395, CB0940_08396; pectate lyase: CB0940_01125, CB0940_05308.
- Phosphatidylethanolamine <=> Phosphatidate. Phosphatidylethanolamine + H2O <=> Ethanolamine + Phosphatidate (R02051, EC 3.1.4.4). Catalysed by phospholipase D1/2: CB0940_02850, CB0940_03610, CB0940_07919.
- CDP-diacylglycerol <=> Phosphatidylglycerophosphate. CDP-diacylglycerol + sn-Glycerol 3-phosphate <=> CMP + Phosphatidylglycerophosphate (R01801, EC 2.7.8.5). Catalysed by CDP-diacylglycerol---glycerol-3-phosphate 3-phosphatidyltransferase: CB0940_09384.
- Phosphatidylglycerophosphate <=> Phosphatidylglycerol. Phosphatidylglycerophosphate + H2O <=> Phosphatidylglycerol + Orthophosphate (R02029, EC 3.1.3.27). Catalysed by phosphatidylglycerophosphatase: CB0940_03255.
- CDP-diacylglycerol + Phosphatidylglycerol <=> Cardiolipin. Phosphatidylglycerol + CDP-diacylglycerol <=> Cardiolipin + CMP (R02030, EC 2.7.8.41). Catalysed by cardiolipin synthase (CMP-forming): CB0940_09862.
- D-Glucose 6-phosphate <=> D-Glucose. ATP + D-Glucose <=> ADP + D-Glucose 6-phosphate (R00299, EC 2.7.1.1). Catalysed by hexokinase: CB0940_01841, CB0940_05021, CB0940_06115, CB0940_10439.
- D-Glucose 6-phosphate <=> D-Fructose 6-phosphate (R00771, EC 5.3.1.9). Catalysed by glucose-6-phosphate isomerase: CB0940_04223.
- D-Glucose 6-phosphate <=> 1D-myo-Inositol 3-phosphate (R07324, EC 5.5.1.4). Catalysed by myo-inositol-1-phosphate synthase: CB0940_01225.
- D-Ornithine <=> 5-Amino-2-oxopentanoic acid. D-Ornithine + H2O + Oxygen <=> 5-Amino-2-oxopentanoic acid + Ammonia + Hydrogen peroxide (R02457, EC 1.4.3.3). Catalysed by D-amino-acid oxidase: CB0940_06796, CB0940_08860.
- D-Ornithine <=> D-Arginine. D-Arginine + H2O <=> D-Ornithine + Urea (R02458, EC 3.5.3.10). Catalysed by guanidinobutyrase / D-arginase: CB0940_00073, CB0940_00637, CB0940_01228.
- Lactosylceramide <=> Glucosylceramide. Lactosylceramide + H2O <=> Glucosylceramide + D-Galactose (R03355, EC 3.2.1.23). Catalysed by beta-galactosidase: CB0940_03754, CB0940_04064.
- Lactosylceramide sulfate <=> Gangliotriaosylceramide-II3 sulfate. Gangliotriaosylceramide-II3 sulfate + H2O <=> Lactosylceramide sulfate + N-Acetyl-D-galactosamine (R12963, EC 3.2.1.52). Catalysed by hexosaminidase: CB0940_10554.
- Glutathione <=> Cys-Gly. Glutathione + H2O <=> Cys-Gly + L-Glutamate (R00494, EC 3.4.19.13). Catalysed by gamma-glutamyltranspeptidase / glutathione hydrolase: CB0940_11499, CB0940_11640.
- Cys-Gly <=> Glycine + L-Cysteine. Cys-Gly + H2O <=> L-Cysteine + Glycine (R00899, EC 3.4.13.-). Catalysed by Cys-Gly metallodipeptidase DUG1: CB0940_07761.
- Glutathione <=> (5-L-Glutamyl)-L-amino acid. Glutathione + L-Amino acid <=> Cys-Gly + (5-L-Glutamyl)-L-amino acid (R01262, EC 2.3.2.2). Catalysed by gamma-glutamyltranspeptidase / glutathione hydrolase: CB0940_11499, CB0940_11640.
- Glutathione <=> R-S-Glutathione. RX + Glutathione <=> Halide + R-S-Glutathione (R03522, EC 2.5.1.18). Catalysed by glutathione S-transferase: CB0940_01260, CB0940_01648, CB0940_02737, CB0940_03234, CB0940_04708, CB0940_05204, CB0940_08183, CB0940_08539, CB0940_10054, CB0940_10681, CB0940_10722, CB0940_11141, CB0940_11526, CB0940_11692, CB0940_11711, CB0940_11956.
- R-S-Glutathione <=> R-S-Cysteinylglycine. R-S-Glutathione + H2O <=> R-S-Cysteinylglycine + L-Glutamate (R03916, EC 2.3.2.2). Catalysed by gamma-glutamyltranspeptidase / glutathione hydrolase: CB0940_11499, CB0940_11640.
- R-S-Cysteinylglycine <=> S-Substituted L-cysteine. R-S-Cysteinylglycine + H2O <=> S-Substituted L-cysteine + Glycine (R04951, EC 3.4.13.-). Catalysed by Cys-Gly metallodipeptidase DUG1: CB0940_07761.
- Glutathione disulfide <=> Glutathione. 2 Glutathione + NADP+ <=> Glutathione disulfide + NADPH + H+ (R00115, EC 1.8.1.7). Catalysed by glutathione reductase (NADPH): CB0940_05193.
- Glutathione <=> 5-Oxoproline + Cys-Gly. Glutathione <=> Cys-Gly + 5-Oxoproline (R11861, EC 4.3.2.7). Catalysed by glutathione-specific gamma-glutamylcyclotransferase: CB0940_04241.
- Glutathione disulfide <=> Glutathione. 2 Glutathione + ROOH <=> Glutathione disulfide + H2O + ROH (R12578, EC 1.11.1.27). Catalysed by glutaredoxin/glutathione-dependent peroxiredoxin: CB0940_01874, CB0940_11830.
- Dolichyl diphosphate <=> Dolichyl phosphate. Dolichyl diphosphate + H2O <=> Dolichyl phosphate + Orthophosphate (R01004, EC 3.6.1.43). Catalysed by dolichyldiphosphatase: CB0940_03335.
- Nitroalkane <=> Nitrite. Ethylnitronate + Oxygen + Reduced FMN <=> Acetaldehyde + Nitrite + FMN + H2O (R00025, EC 1.13.12.16). Catalysed by nitronate monooxygenase: CB0940_11149, CB0940_11270.
- P1,P3-Bis(5'-adenosyl) triphosphate <=> ADP. P1,P3-Bis(5'-adenosyl) triphosphate + H2O <=> ADP + AMP (R00187, EC 3.6.1.29). Catalysed by bis(5'-adenosyl)-triphosphatase: CB0940_04175.
- 4-Hydroxy-2-oxoglutarate <=> Glyoxylate. 4-Hydroxy-2-oxoglutarate <=> Pyruvate + Glyoxylate (R00470, EC 4.1.3.16). Catalysed by 4-hydroxy-2-oxoglutarate aldolase: CB0940_01575.
- L-Asparagine <=> L-Aspartate. L-Asparagine + H2O <=> L-Aspartate + Ammonia (R00485, EC 3.5.1.1). Catalysed by L-asparaginase: CB0940_00102, CB0940_00915.
- Formamide <=> Ammonia. Formamide + H2O <=> Formate + Ammonia (R00524, EC 3.5.1.49). Catalysed by formamidase: CB0940_10562.
- Nitrile <=> Ammonia. Nitrile + 2 H2O <=> Carboxylate + Ammonia (R00540, EC 3.5.5.1). Catalysed by nitrilase: CB0940_03018, CB0940_05325, CB0940_08822.
- L-Asparagine <=> L-Aspartate. ATP + L-Aspartate + L-Glutamine + H2O <=> AMP + Diphosphate + L-Asparagine + L-Glutamate (R00578, EC 6.3.5.4). Catalysed by asparagine synthase (glutamine-hydrolysing): CB0940_04555, CB0940_05319, CB0940_05331.
- ITP <=> IDP. ITP + H2O <=> IDP + Orthophosphate (R00719, EC 3.6.1.5). Catalysed by Golgi apyrase: CB0940_06901.
- IDP <=> IMP. IDP + H2O <=> IMP + Orthophosphate (R00961, EC 3.6.1.5). Catalysed by Golgi apyrase: CB0940_06901.
- ITP <=> IMP. ITP + H2O <=> IMP + Diphosphate (R00720, EC 3.6.1.66). Catalysed by XTP/dITP diphosphohydrolase: CB0940_09099.
- ITP <=> IDP. ATP + IDP <=> ADP + ITP (R00722, EC 2.7.4.6). Catalysed by nucleoside-diphosphate kinase: CB0940_09975.
- Ethanol <=> Acetaldehyde. Ethanol + NADP+ <=> Acetaldehyde + NADPH + H+ (R00746, EC 1.1.1.2). Catalysed by alcohol dehydrogenase (NADP+): CB0940_00217, CB0940_00596, CB0940_04775, CB0940_06283, CB0940_07977, CB0940_08406.
- Ethanol <=> Acetaldehyde. Ethanol + NAD+ <=> Acetaldehyde + NADH + H+ (R00754, EC 1.1.1.1). Catalysed by S-(hydroxymethyl)glutathione dehydrogenase / alcohol dehydrogenase: CB0940_00414; alcohol dehydrogenase, propanol-preferring: CB0940_00286, CB0940_00597, CB0940_01479, CB0940_01584, CB0940_05532, CB0940_07266, CB0940_10382, CB0940_10769.
- 2-(alpha-Hydroxyethyl)thiamine diphosphate <=> Acetaldehyde. Acetaldehyde + Thiamin diphosphate <=> 2-(alpha-Hydroxyethyl)thiamine diphosphate (R00755, EC 4.1.1.1). Catalysed by pyruvate decarboxylase: CB0940_05071.
- Mannitol <=> D-Fructose. Mannitol + NADP+ <=> D-Fructose + NADPH + H+ (R00870, EC 1.1.1.138). Catalysed by mannitol 2-dehydrogenase (NADP+): CB0940_07520.
- D-Sorbitol <=> D-Fructose. D-Sorbitol + NAD+ <=> D-Fructose + NADH + H+ (R00875, EC 1.1.1.14). Catalysed by L-iditol 2-dehydrogenase: CB0940_01400.
- Dolichyl phosphate D-mannose <=> GDP-mannose + Dolichyl phosphate. GDP-mannose + Dolichyl phosphate <=> GDP + Dolichyl phosphate D-mannose (R01009, EC 2.4.1.83). Catalysed by dolichol-phosphate mannosyltransferase: CB0940_06346; dolichol phosphate-mannose biosynthesis regulatory protein: CB0940_01632; dolichol-phosphate mannosyltransferase subunit 3: CB0940_05890.
- D-Ribose <=> D-Ribose 5-phosphate. ATP + D-Ribose <=> ADP + D-Ribose 5-phosphate (R01051, EC 2.7.1.15). Catalysed by ribokinase: CB0940_09395.
- ADP-ribose <=> D-Ribose 5-phosphate. ADP-ribose + H2O <=> AMP + D-Ribose 5-phosphate (R01054, EC 3.6.1.13, 3.6.1.-). Catalysed by ADP-ribose diphosphatase: CB0940_08035.
- Nicotinamide-beta-riboside <=> Nicotinamide. Nicotinamide-beta-riboside + H2O <=> Nicotinamide + D-Ribose (R01273, EC 3.2.2.3). Catalysed by uridine nucleosidase: CB0940_00671.
- 2-Oxosuccinamate <=> Oxaloacetate. 2-Oxosuccinamate + H2O <=> Oxaloacetate + Ammonia (R00348, EC 3.5.1.3). Catalysed by omega-amidase: CB0940_07685.
- Acyl-[acyl-carrier protein] <=> trans-2,3-Dehydroacyl-[acyl-carrier protein]. Acyl-[acyl-carrier protein] + NADP+ <=> trans-2,3-Dehydroacyl-[acyl-carrier protein] + NADPH + H+ (R01404, EC 1.3.1.-). Catalysed by fatty acid synthase subunit beta, fungi type: CB0940_02992, CB0940_06562; mitochondrial enoyl-[acyl-carrier protein] reductase / trans-2-enoyl-CoA reductase: CB0940_06410.
- Formamide <=> Hydrogen cyanide. Formamide <=> Hydrogen cyanide + H2O (R01408, EC 4.2.1.66). Catalysed by cyanide hydratase: CB0940_03701.
- 5-Methylcytosine <=> Thymine. 5-Methylcytosine + H2O <=> Thymine + Ammonia (R01411, EC 3.5.4.1). Catalysed by cytosine/creatinine deaminase: CB0940_04209.
- 1,4-beta-D-Xylan <=> D-Xylose. D-Xylose + 1,4-beta-D-Xylan <=> 1,4-beta-D-Xylan + H2O (R01433, EC 3.2.1.37). Catalysed by xylan 1,4-beta-xylosidase: CB0940_00824.
- D-Xylonate <=> 2-Dehydro-3-deoxy-D-xylonate. D-Xylonate <=> 2-Dehydro-3-deoxy-D-xylonate + H2O (R02429, EC 4.2.1.82). Catalysed by xylonate dehydratase: CB0940_05940.
- D-Arabinono-1,4-lactone <=> Dehydro-D-arabinono-1,4-lactone. D-Arabinono-1,4-lactone + Oxygen <=> Dehydro-D-arabinono-1,4-lactone + Hydrogen peroxide (R02715, EC 1.1.3.37). Catalysed by D-arabinono-1,4-lactone oxidase: CB0940_02807.
- D-Xylose <=> D-Xylonolactone. D-Xylose + NADP+ <=> D-Xylonolactone + NADPH + H+ (R01430, EC 1.1.1.179). Catalysed by D-xylose 1-dehydrogenase (NADP+, D-xylono-1,5-lactone-forming): CB0940_06035.
- D-Xylose <=> Xylitol. Xylitol + NADP+ <=> D-Xylose + NADPH + H+ (R01431, EC 1.1.1.307, 1.1.1.431). Catalysed by D-xylose reductase: CB0940_08334.
- D-Xylose <=> Xylitol. Xylitol + NAD+ <=> D-Xylose + NADH + H+ (R09477, EC 1.1.1.307, 1.1.1.430). Catalysed by D-xylose reductase: CB0940_08334.
- Deoxycytidine <=> dCMP. dCMP + H2O <=> Deoxycytidine + Orthophosphate (R01664, EC 3.1.3.5, 3.1.3.89). Catalysed by 5'/3'-nucleotidase: CB0940_05374; 5'-deoxynucleotidase: CB0940_04102.
- Butanoic acid <=> Butanoyl-CoA. ATP + Butanoic acid + CoA <=> AMP + Diphosphate + Butanoyl-CoA (R01176, EC 6.2.1.2). Catalysed by medium-chain acyl-CoA synthetase: CB0940_10768.
- Pyridoxal <=> Pyridoxine. Pyridoxine + NADP+ <=> Pyridoxal + NADPH + H+ (R01708, EC 1.1.1.65). Catalysed by pyridoxine 4-dehydrogenase: CB0940_00398, CB0940_02348.
- Pyridoxal <=> Pyridoxamine. Pyridoxamine + H2O + Oxygen <=> Pyridoxal + Ammonia + Hydrogen peroxide (R01710, EC 1.4.3.5). Catalysed by pyridoxamine 5'-phosphate oxidase: CB0940_11347.
- Pyridoxal <=> Pyridoxine. Pyridoxine + Oxygen <=> Pyridoxal + Hydrogen peroxide (R01711, EC 1.4.3.5). Catalysed by pyridoxamine 5'-phosphate oxidase: CB0940_11347.
- (R)-S-Lactoylglutathione <=> (R)-Lactate. (R)-S-Lactoylglutathione + H2O <=> Glutathione + (R)-Lactate (R01736, EC 3.1.2.6). Catalysed by hydroxyacylglutathione hydrolase: CB0940_02720.
- O-Acetyl-L-homoserine <=> L-Homoserine. Acetyl-CoA + L-Homoserine <=> CoA + O-Acetyl-L-homoserine (R01776, EC 2.3.1.31). Catalysed by homoserine O-acetyltransferase/O-succinyltransferase: CB0940_08241.
- Quinate <=> 3-Dehydroquinate. Quinate + NAD+ <=> 3-Dehydroquinate + NADH + H+ (R01872, EC 1.1.1.24). Catalysed by quinate dehydrogenase: CB0940_06130.
- D-Glucosamine <=> D-Glucosamine 6-phosphate. ATP + D-Glucosamine <=> ADP + D-Glucosamine 6-phosphate (R01961, EC 2.7.1.1). Catalysed by hexokinase: CB0940_01841, CB0940_05021, CB0940_06115, CB0940_10439.
- O-Acetyl-L-homoserine <=> L-Homocysteine. O-Acetyl-L-homoserine + Thiosulfate + Thioredoxin + H+ <=> L-Homocysteine + Sulfite + Thioredoxin disulfide + Acetate (R02026). Catalysed by cystathionine gamma-synthase: CB0940_04460, CB0940_05601, CB0940_11996.
- Imidazole-4-acetaldehyde <=> Imidazole-4-acetate. Imidazole-4-acetaldehyde + NAD+ + H2O <=> Imidazole-4-acetate + NADH + H+ (R04065, EC 1.2.1.3). Catalysed by aldehyde dehydrogenase (NAD+): CB0940_00914, CB0940_05132, CB0940_06012, CB0940_06734, CB0940_07045, CB0940_07665, CB0940_09080, CB0940_09793.
- N-Methylhistamine <=> Methylimidazole acetaldehyde. N-Methylhistamine + H2O + Oxygen <=> Methylimidazole acetaldehyde + Ammonia + Hydrogen peroxide (R04674, EC 1.4.3.4). Catalysed by monoamine oxidase: CB0940_02431, CB0940_11680.
- D-Mannitol 1-phosphate <=> D-Fructose 6-phosphate. D-Mannitol 1-phosphate + NAD+ <=> D-Fructose 6-phosphate + NADH + H+ (R00758, EC 1.1.1.17). Catalysed by mannitol-1-phosphate 5-dehydrogenase: CB0940_04727.
- 5alpha-Pregnane-3,20-dione <=> Progesterone. 5alpha-Pregnane-3,20-dione + NADP+ <=> Progesterone + NADPH + H+ (R02208, EC 1.3.1.22). Catalysed by 3-oxo-5-alpha-steroid 4-dehydrogenase 3 / polyprenol reductase: CB0940_00678.
- Arachidonate <=> Phosphatidylcholine. Phosphatidylcholine + H2O <=> 1-Acyl-sn-glycero-3-phosphocholine + Arachidonate (R01317, EC 3.1.1.4). Catalysed by TAG lipase / steryl ester hydrolase / phospholipase A2 / LPA acyltransferase: CB0940_01903; cytosolic phospholipase A2: CB0940_03315.
- Nicotinamide-beta-riboside <=> Nicotinamide. Nicotinamide-beta-riboside + Orthophosphate <=> Nicotinamide + alpha-D-Ribose 1-phosphate (R02294, EC 2.4.2.1). Catalysed by purine-nucleoside phosphorylase: CB0940_09167.
- Nicotinamide-beta-riboside <=> Nicotinamide D-ribonucleotide. Nicotinamide D-ribonucleotide + H2O <=> Nicotinamide-beta-riboside + Orthophosphate (R02323, EC 3.1.3.5, 3.1.3.-). Catalysed by 5'/3'-nucleotidase: CB0940_05374; IMP and pyridine-specific 5'-nucleotidase: CB0940_06626; pyrimidine and pyridine-specific 5'-nucleotidase: CB0940_03574.
- Nicotinamide D-ribonucleotide <=> NAD+. NAD+ + H2O <=> AMP + Nicotinamide D-ribonucleotide (R00103, EC 3.6.1.22). Catalysed by NAD+ diphosphatase: CB0940_08317, CB0940_09505.
- Nicotinamide D-ribonucleotide <=> NAD+. ATP + Nicotinamide D-ribonucleotide <=> Diphosphate + NAD+ (R00137, EC 2.7.7.1, 2.7.7.18). Catalysed by nicotinamide mononucleotide adenylyltransferase: CB0940_01104; nicotinamide-nucleotide adenylyltransferase: CB0940_04850.
- Nicotinamide-beta-riboside <=> Nicotinamide D-ribonucleotide. ATP + Nicotinamide-beta-riboside <=> ADP + Nicotinamide D-ribonucleotide (R02324, EC 2.7.1.22). Catalysed by nicotinamide/nicotinate riboside kinase: CB0940_01958.
- L-Rhamnofuranose <=> L-Rhamnono-1,4-lactone. L-Rhamnofuranose + NAD+ <=> L-Rhamnono-1,4-lactone + NADH + H+ (R03942, EC 1.1.1.173). Catalysed by L-rhamnose 1-dehydrogenase: CB0940_06284, CB0940_11605.
- L-Rhamnono-1,4-lactone <=> L-Rhamnonate. L-Rhamnono-1,4-lactone + H2O <=> L-Rhamnonate (R03772, EC 3.1.1.65). Catalysed by L-rhamnono-1,4-lactonase: CB0940_11606.
- L-Rhamnonate <=> 2-Dehydro-3-deoxy-L-rhamnonate. L-Rhamnonate <=> 2-Dehydro-3-deoxy-L-rhamnonate + H2O (R03774, EC 4.2.1.90). Catalysed by L-rhamnonate dehydratase: CB0940_12055.
- 2-Dehydro-3-deoxy-L-rhamnonate <=> (S)-Lactaldehyde. 2-Dehydro-3-deoxy-L-rhamnonate <=> (S)-Lactaldehyde + Pyruvate (R02261, EC 4.1.2.53). Catalysed by 2-keto-3-deoxy-L-rhamnonate aldolase: CB0940_11601.
- Deoxycytidine <=> Deoxyuridine. Deoxycytidine + H2O <=> Deoxyuridine + Ammonia (R02485, EC 3.5.4.5). Catalysed by cytidine deaminase: CB0940_00859.
- Deoxyuridine <=> dUMP. dUMP + H2O <=> Deoxyuridine + Orthophosphate (R02102, EC 3.1.3.5, 3.1.3.89). Catalysed by 5'/3'-nucleotidase: CB0940_05374; 5'-deoxynucleotidase: CB0940_04102.
- Deoxyuridine <=> Uracil. Deoxyuridine + Orthophosphate <=> Uracil + 2-Deoxy-D-ribose 1-phosphate (R02484, EC 2.4.2.1). Catalysed by purine-nucleoside phosphorylase: CB0940_09167.
- Cinnamoyl-CoA <=> trans-Cinnamate. ATP + trans-Cinnamate + CoA <=> AMP + Diphosphate + Cinnamoyl-CoA (R02255, EC 6.2.1.12). Catalysed by 4-coumarate--CoA ligase: CB0940_00188, CB0940_00326, CB0940_01166, CB0940_02855, CB0940_10820.
- (R)-S-Lactoylglutathione <=> Methylglyoxal. (R)-S-Lactoylglutathione <=> Glutathione + Methylglyoxal (R02530, EC 4.4.1.5). Catalysed by lactoylglutathione lyase: CB0940_01105.
- Prostaglandin F2alpha <=> Prostaglandin E2. Prostaglandin F2alpha + NADP+ <=> Prostaglandin E2 + NADPH + H+ (R02581, EC 1.1.1.184, 1.1.1.189). Catalysed by carbonyl reductase 1: CB0940_06460, CB0940_08402.
